Pathway: Metabolic pathways - Hymenobacter jejuensis (part 4 of 8)
KEGG pathway hyj01100
Organism: Hymenobacter jejuensis (Prokaryotes > Bacteria > Bacteroidota > Hymenobacter)
Projected from a reference pathway through KEGG orthologs, so not all of it need apply to this organism.

## Menaquinone biosynthesis, chorismate (+ polyprenyl-PP) => menaquinol (module M00116, partly present)
(7) 1,4-Dihydroxy-2-naphthoyl-CoA <=> 1,4-Dihydroxy-2-naphthoate. 1,4-Dihydroxy-2-naphthoyl-CoA + H2O <=> 1,4-Dihydroxy-2-naphthoate + CoA (R07262, EC 3.1.2.28). Catalysed by 1,4-dihydroxy-2-naphthoyl-CoA hydrolase: FHG12_14995.
(8) 1,4-Dihydroxy-2-naphthoate + all-trans-Polyprenyl diphosphate <=> Demethylmenaquinol. all-trans-Polyprenyl diphosphate + 1,4-Dihydroxy-2-naphthoate <=> Demethylmenaquinol + Diphosphate + CO2 (R10757, EC 2.5.1.74). Catalysed by 1,4-dihydroxy-2-naphthoate polyprenyltransferase: FHG12_14690.
(9) Demethylmenaquinol <=> Menaquinol. Demethylmenaquinol + S-Adenosyl-L-methionine <=> Menaquinol + S-Adenosyl-L-homocysteine (R09736, EC 2.1.1.163). Catalysed by demethylmenaquinone methyltransferase / 2-methoxy-6-polyprenyl-1,4-benzoquinol methylase: ubiE (FHG12_19985).

## Methionine biosynthesis, aspartate => homoserine => methionine (module M00017, partly present)
(1) L-Aspartate <=> 4-Phospho-L-aspartate. Reaction R00480 (FHG12_01565, FHG12_20015, thrA), as in step 1 of module M00527.
(2) 4-Phospho-L-aspartate <=> L-Aspartate 4-semialdehyde. Reaction R02291 (FHG12_11230), as in step 2 of module M00527.
(3) L-Aspartate 4-semialdehyde <=> L-Homoserine. Reaction R01773 (FHG12_11185, thrA), as in step 3 of module M00018. Alternatively: Reaction R01775 (FHG12_11185, thrA), as in step 3 of module M00018.
(4) L-Homoserine <=> O-Succinyl-L-homoserine. Succinyl-CoA + L-Homoserine <=> CoA + O-Succinyl-L-homoserine (R01777, EC 2.3.1.46). Catalysed by homoserine O-acetyltransferase/O-succinyltransferase: FHG12_00935, metX (FHG12_11190).
(5) O-Succinyl-L-homoserine <=> L-Cystathionine. Reaction R03260. No gene is listed for this step.
(6) From the product of step 3: L-Homoserine <=> O-Phospho-L-homoserine. Reaction R01771 (FHG12_08670), as in step 4 of module M00018.
(7) O-Phospho-L-homoserine <=> L-Cystathionine. Reaction R13363. No gene is listed for this step.
(8) L-Cystathionine <=> L-Homocysteine. Reaction R01286. No gene is listed for this step.
(9) L-Homocysteine <=> L-Methionine. 5-Methyltetrahydrofolate + L-Homocysteine <=> Tetrahydrofolate + L-Methionine (R00946, EC 2.1.1.13). Catalysed by 5-methyltetrahydrofolate--homocysteine methyltransferase: metH (FHG12_09450).

## NAD biosynthesis, tryptophan => quinolinate => NAD (module M00912, partly present)
(1) L-Tryptophan <=> L-Formylkynurenine. L-Tryptophan + Oxygen <=> L-Formylkynurenine (R00678, EC 1.13.11.11). Catalysed by tryptophan 2,3-dioxygenase: FHG12_18350.
(2) L-Formylkynurenine <=> L-Kynurenine. Reaction R01959. No gene is listed for this step.
(3) L-Kynurenine <=> 3-Hydroxy-L-kynurenine. L-Kynurenine + Oxygen + NADPH + H+ <=> 3-Hydroxy-L-kynurenine + NADP+ + H2O (R01960, EC 1.14.13.9). Catalysed by kynurenine 3-monooxygenase: FHG12_07355.
(4) 3-Hydroxy-L-kynurenine <=> 3-Hydroxyanthranilate. 3-Hydroxy-L-kynurenine + H2O <=> 3-Hydroxyanthranilate + L-Alanine (R02668, EC 3.7.1.3). Catalysed by kynureninase: kynU (FHG12_07370).
(5) 3-Hydroxyanthranilate <=> 2-Amino-3-carboxymuconate semialdehyde. 3-Hydroxyanthranilate + Oxygen <=> 2-Amino-3-carboxymuconate semialdehyde (R02665, EC 1.13.11.6). Catalysed by 3-hydroxyanthranilate 3,4-dioxygenase: FHG12_07380.
(6) 2-Amino-3-carboxymuconate semialdehyde <=> Quinolinate. Quinolinate + H2O <=> 2-Amino-3-carboxymuconate semialdehyde (R04293). Non-enzymatic.
(7) Quinolinate <=> Nicotinate D-ribonucleotide. Nicotinate D-ribonucleotide + Diphosphate + CO2 <=> Quinolinate + 5-Phospho-alpha-D-ribose 1-diphosphate (R03348, EC 2.4.2.19). Catalysed by nicotinate-nucleotide pyrophosphorylase (carboxylating): nadC (FHG12_08715).
(8) Nicotinate D-ribonucleotide <=> Deamino-NAD+. ATP + Nicotinate D-ribonucleotide <=> Diphosphate + Deamino-NAD+ (R03005, EC 2.7.7.18). Catalysed by nicotinate-nucleotide adenylyltransferase: FHG12_11600.
(9) Deamino-NAD+ <=> NAD+. ATP + Deamino-NAD+ + L-Glutamine + H2O <=> AMP + Diphosphate + NAD+ + L-Glutamate (R00257, EC 6.3.5.1). Catalysed by NAD+ synthase (glutamine-hydrolysing): nadE (FHG12_04365).

## Shikimate pathway, phosphoenolpyruvate + erythrose-4P => chorismate (module M00022, partly present)
(1) Phosphoenolpyruvate + D-Erythrose 4-phosphate <=> 2-Dehydro-3-deoxy-D-arabino-heptonate 7-phosphate. Phosphoenolpyruvate + D-Erythrose 4-phosphate + H2O <=> 2-Dehydro-3-deoxy-D-arabino-heptonate 7-phosphate + Orthophosphate (R01826, EC 2.5.1.54). Catalysed by 3-deoxy-7-phosphoheptulonate synthase: aroF (FHG12_00570).
(2) 2-Dehydro-3-deoxy-D-arabino-heptonate 7-phosphate <=> 3-Dehydroquinate. 2-Dehydro-3-deoxy-D-arabino-heptonate 7-phosphate <=> 3-Dehydroquinate + Orthophosphate (R03083, EC 4.2.3.4). Catalysed by 3-dehydroquinate synthase: aroB (FHG12_03785).
(3) 3-Dehydroquinate <=> 3-Dehydroshikimate. 3-Dehydroquinate <=> 3-Dehydroshikimate + H2O (R03084, EC 4.2.1.10). Catalysed by 3-dehydroquinate dehydratase II: aroQ (FHG12_19930).
(4) 3-Dehydroshikimate <=> Shikimate. Reaction R02413. No gene is listed for this step.
(5) Shikimate <=> Shikimate 3-phosphate. ATP + Shikimate <=> ADP + Shikimate 3-phosphate (R02412, EC 2.7.1.71). Catalysed by shikimate kinase: FHG12_09945.
(6) Shikimate 3-phosphate <=> 5-O-(1-Carboxyvinyl)-3-phosphoshikimate. Phosphoenolpyruvate + Shikimate 3-phosphate <=> Orthophosphate + 5-O-(1-Carboxyvinyl)-3-phosphoshikimate (R03460, EC 2.5.1.19). Catalysed by 3-phosphoshikimate 1-carboxyvinyltransferase: FHG12_03780.
(7) 5-O-(1-Carboxyvinyl)-3-phosphoshikimate <=> Chorismate. 5-O-(1-Carboxyvinyl)-3-phosphoshikimate <=> Chorismate + Orthophosphate (R01714, EC 4.2.3.5). Catalysed by chorismate synthase: aroC (FHG12_12375).

## Tryptophan metabolism, tryptophan => kynurenine => 2-aminomuconate (module M00038, partly present)
(1) L-Tryptophan <=> L-Formylkynurenine. Reaction R00678 (FHG12_18350), as in step 1 of module M00912.
(2) L-Formylkynurenine <=> L-Kynurenine. Reaction R01959. No gene is listed for this step.
(3) L-Kynurenine <=> 3-Hydroxy-L-kynurenine. Reaction R01960 (FHG12_07355), as in step 3 of module M00912.
(4) 3-Hydroxy-L-kynurenine <=> 3-Hydroxyanthranilate. Reaction R02668 (kynU), as in step 4 of module M00912.
(5) 3-Hydroxyanthranilate <=> 2-Amino-3-carboxymuconate semialdehyde. Reaction R02665 (FHG12_07380), as in step 5 of module M00912.
(6) 2-Amino-3-carboxymuconate semialdehyde <=> 2-Aminomuconate semialdehyde. 2-Amino-3-carboxymuconate semialdehyde <=> 2-Aminomuconate semialdehyde + CO2 (R04323, EC 4.1.1.45). Catalysed by aminocarboxymuconate-semialdehyde decarboxylase: FHG12_07375.
(7) 2-Aminomuconate semialdehyde <=> 2-Aminomuconate. 2-Aminomuconate semialdehyde + NAD+ + H2O <=> 2-Aminomuconate + H+ + NADH (R03889, EC 1.2.1.32). Catalysed by aminomuconate-semialdehyde/2-hydroxymuconate-6-semialdehyde dehydrogenase: FHG12_07405.

## Pimeloyl-ACP biosynthesis, BioC-BioH pathway, malonyl-ACP => pimeloyl-ACP (module M00572, partly present)
(1) Malonyl-[acyl-carrier protein] <=> Malonyl-[acp] methyl ester. Reaction R09543. No gene is listed for this step.
(2) Malonyl-[acp] methyl ester <=> 3-Ketoglutaryl-[acp] methyl ester. Malonyl-[acp] methyl ester + Malonyl-[acyl-carrier protein] <=> 3-Ketoglutaryl-[acp] methyl ester + CO2 + Acyl-carrier protein (R10115, EC 2.3.1.179). Catalysed by 3-oxoacyl-[acyl-carrier-protein] synthase II: FHG12_01540, fabF.
(3) 3-Ketoglutaryl-[acp] methyl ester <=> 3-Hydroxyglutaryl-[acp] methyl ester. 3-Ketoglutaryl-[acp] methyl ester + NADPH + H+ <=> 3-Hydroxyglutaryl-[acp] methyl ester + NADP+ (R10116, EC 1.1.1.100). Catalysed by 3-oxoacyl-[acyl-carrier protein] reductase: fabG, FHG12_07385, FHG12_19510.
(4) 3-Hydroxyglutaryl-[acp] methyl ester <=> Enoylglutaryl-[acp] methyl ester. Reaction R10117. No gene is listed for this step.
(5) Enoylglutaryl-[acp] methyl ester <=> Glutaryl-[acp] methyl ester. Enoylglutaryl-[acp] methyl ester + NADPH + H+ <=> Glutaryl-[acp] methyl ester + NADP+ (R10118, EC 1.3.1.10). Catalysed by enoyl-[acyl-carrier protein] reductase I: FHG12_03940.
(6) Glutaryl-[acp] methyl ester <=> 3-Ketopimeloyl-[acp] methyl ester. Glutaryl-[acp] methyl ester + Malonyl-[acyl-carrier protein] <=> 3-Ketopimeloyl-[acp] methyl ester + CO2 + Acyl-carrier protein (R10119, EC 2.3.1.179). Catalysed by 3-oxoacyl-[acyl-carrier-protein] synthase II: FHG12_01540, fabF.
(7) 3-Ketopimeloyl-[acp] methyl ester <=> 3-Hydroxypimeloyl-[acp] methyl ester. 3-Ketopimeloyl-[acp] methyl ester + NADPH + H+ <=> 3-Hydroxypimeloyl-[acp] methyl ester + NADP+ (R10120, EC 1.1.1.100). Catalysed by 3-oxoacyl-[acyl-carrier protein] reductase: fabG, FHG12_07385, FHG12_19510.
(8) 3-Hydroxypimeloyl-[acp] methyl ester <=> Enoylpimeloyl-[acp] methyl ester. Reaction R10121. No gene is listed for this step.
(9) Enoylpimeloyl-[acp] methyl ester <=> Pimeloyl-[acyl-carrier protein] methyl ester. Enoylpimeloyl-[acp] methyl ester + NADPH + H+ <=> Pimeloyl-[acyl-carrier protein] methyl ester + NADP+ (R10122, EC 1.3.1.10). Catalysed by enoyl-[acyl-carrier protein] reductase I: FHG12_03940.
(10) Pimeloyl-[acyl-carrier protein] methyl ester <=> Pimeloyl-[acyl-carrier protein]. Reaction R09725. No gene is listed for this step.

## Arginine biosynthesis, glutamate => acetylcitrulline => arginine (module M00845, partly present)
(1) L-Glutamate <=> N-Acetyl-L-glutamate. Reaction R00259. No gene is listed for this step.
(2) N-Acetyl-L-glutamate <=> N-Acetyl-L-glutamate 5-phosphate. ATP + N-Acetyl-L-glutamate <=> ADP + N-Acetyl-L-glutamate 5-phosphate (R02649, EC 2.7.2.8). Catalysed by acetylglutamate kinase: argB (FHG12_09660).
(3) N-Acetyl-L-glutamate 5-phosphate <=> N-Acetyl-L-glutamate 5-semialdehyde. N-Acetyl-L-glutamate 5-semialdehyde + Orthophosphate + NADP+ <=> N-Acetyl-L-glutamate 5-phosphate + NADPH + H+ (R03443, EC 1.2.1.38). Catalysed by N-acetyl-gamma-glutamyl-phosphate reductase: FHG12_09645.
(4) N-Acetyl-L-glutamate 5-semialdehyde <=> N-Acetylornithine. N-Acetylornithine + 2-Oxoglutarate <=> N-Acetyl-L-glutamate 5-semialdehyde + L-Glutamate (R02283, EC 2.6.1.11). Catalysed by acetylornithine/N-succinyldiaminopimelate aminotransferase: FHG12_09640.
(5) N-Acetylornithine + Carbamoyl phosphate <=> N-Acetyl-L-citrulline. Reaction R07245. No gene is listed for this step.
(6) N-Acetyl-L-citrulline <=> L-Citrulline. N-Acetyl-L-citrulline + H2O <=> Acetate + L-Citrulline (R09107, EC 3.5.1.16). Catalysed by acetylornithine deacetylase: FHG12_09665.
(7) L-Citrulline + L-Aspartate <=> N-(L-Arginino)succinate. ATP + L-Citrulline + L-Aspartate <=> AMP + Diphosphate + N-(L-Arginino)succinate (R01954, EC 6.3.4.5). Catalysed by argininosuccinate synthase: argG (FHG12_09650).
(8) N-(L-Arginino)succinate <=> L-Arginine + Fumarate. N-(L-Arginino)succinate <=> Fumarate + L-Arginine (R01086, EC 4.3.2.1). Catalysed by argininosuccinate lyase: argH (FHG12_09670).

## Phenylacetate degradation, phenylaxetate => acetyl-CoA/succinyl-CoA (module M00878, partly present)
(1) Phenylacetic acid <=> Phenylacetyl-CoA. Reaction R02539. No gene is listed for this step.
(2) Phenylacetyl-CoA <=> 2-(1,2-Epoxy-1,2-dihydrophenyl)acetyl-CoA. Phenylacetyl-CoA + Oxygen + NADPH + H+ <=> 2-(1,2-Epoxy-1,2-dihydrophenyl)acetyl-CoA + H2O + NADP+ (R09838, EC 1.14.13.149). Catalysed by ring-1,2-phenylacetyl-CoA epoxidase subunit PaaA: paaA (FHG12_15465); ring-1,2-phenylacetyl-CoA epoxidase subunit PaaB: FHG12_15460; ring-1,2-phenylacetyl-CoA epoxidase subunit PaaC: paaC (FHG12_15455); ring-1,2-phenylacetyl-CoA epoxidase subunit PaaD: paaJ (FHG12_15450); ring-1,2-phenylacetyl-CoA epoxidase subunit PaaE: FHG12_05135, FHG12_15430.
(3) 2-(1,2-Epoxy-1,2-dihydrophenyl)acetyl-CoA <=> 2-Oxepin-2(3H)-ylideneacetyl-CoA (R09837, EC 5.3.3.18). Catalysed by 2-(1,2-epoxy-1,2-dihydrophenyl)acetyl-CoA isomerase: FHG12_07275.
(4) 2-Oxepin-2(3H)-ylideneacetyl-CoA <=> 3-Oxo-5,6-dehydrosuberyl-CoA semialdehyde. Reaction R09836. No gene is listed for this step.
(5) 3-Oxo-5,6-dehydrosuberyl-CoA semialdehyde <=> 3-Oxo-5,6-dehydrosuberyl-CoA. Reaction R09820. No gene is listed for this step.
(6) 3-Oxo-5,6-dehydrosuberyl-CoA <=> 5-Carboxy-2-pentenoyl-CoA. 3-Oxo-5,6-dehydrosuberyl-CoA + CoA <=> 5-Carboxy-2-pentenoyl-CoA + Acetyl-CoA (R09839, EC 2.3.1.223). Catalysed by 2-(1,2-epoxy-1,2-dihydrophenyl)acetyl-CoA isomerase: FHG12_07275.
(7) 5-Carboxy-2-pentenoyl-CoA <=> (3S)-3-Hydroxyadipyl-CoA. 5-Carboxy-2-pentenoyl-CoA + H2O <=> (3S)-3-Hydroxyadipyl-CoA (R06942, EC 4.2.1.17). Catalysed by enoyl-CoA hydratase: FHG12_20020.
(8) (3S)-3-Hydroxyadipyl-CoA <=> 3-Oxoadipyl-CoA. (3S)-3-Hydroxyadipyl-CoA + NAD+ <=> 3-Oxoadipyl-CoA + NADH + H+ (R06941, EC 1.1.1.157). Catalysed by 3-hydroxybutyryl-CoA dehydrogenase: FHG12_07970, FHG12_10020, FHG12_19060.
(9) 3-Oxoadipyl-CoA <=> Succinyl-CoA. Succinyl-CoA + Acetyl-CoA <=> CoA + 3-Oxoadipyl-CoA (R00829, EC 2.3.1.16). Catalysed by acetyl-CoA acyltransferase: FHG12_06135.

## PreQ1 biosynthesis, GTP => 7-Aminomethyl-7-deazaguanine (module M00988, partly present)
(1) GTP <=> Formamidopyrimidine nucleoside triphosphate. Reaction R00428 (folE), as in step 1 of module M00126.
(2) Formamidopyrimidine nucleoside triphosphate <=> 2,5-Diaminopyrimidine nucleoside triphosphate. Reaction R05046 (folE), as in step 2 of module M00126.
(3) 2,5-Diaminopyrimidine nucleoside triphosphate <=> 2,5-Diamino-6-(5'-triphosphoryl-3',4'-trihydroxy-2'-oxopentyl)-amino-4-oxopyrimidine. Reaction R05048 (folE), as in step 3 of module M00126.
(4) 2,5-Diamino-6-(5'-triphosphoryl-3',4'-trihydroxy-2'-oxopentyl)-amino-4-oxopyrimidine <=> 7,8-Dihydroneopterin 3'-triphosphate. Reaction R04639 (folE), as in step 4 of module M00126.
(5) 7,8-Dihydroneopterin 3'-triphosphate <=> 6-Carboxy-5,6,7,8-tetrahydropterin. 7,8-Dihydroneopterin 3'-triphosphate + H2O <=> 6-Carboxy-5,6,7,8-tetrahydropterin + Acetaldehyde + Triphosphate (R09959, EC 4.1.2.50). Catalysed by 6-pyruvoyltetrahydropterin/6-carboxytetrahydropterin synthase: FHG12_12995, FHG12_14525.
(6) 6-Carboxy-5,6,7,8-tetrahydropterin <=> 7-Carboxy-7-carbaguanine. 6-Carboxy-5,6,7,8-tetrahydropterin <=> 7-Carboxy-7-carbaguanine + Ammonia (R10002, EC 4.3.99.3). Catalysed by 7-carboxy-7-deazaguanine synthase: FHG12_19155.
(7) 7-Carboxy-7-carbaguanine <=> 7-Cyano-7-carbaguanine. Reaction R09978. No gene is listed for this step.
(8) 7-Cyano-7-carbaguanine <=> 7-Aminomethyl-7-carbaguanine. Reaction R07605. No gene is listed for this step.

## De novo pyrimidine biosynthesis, glutamine (+ PRPP) => UMP (module M00051, partly present)
(1) L-Glutamine <=> Carbamoyl phosphate. 2 ATP + L-Glutamine + HCO3- + H2O <=> 2 ADP + Orthophosphate + L-Glutamate + Carbamoyl phosphate (R00575, EC 6.3.5.5). Catalysed by carbamoyl-phosphate synthase large subunit: carB (FHG12_09625); carbamoyl-phosphate synthase small subunit: carA (FHG12_09635).
(2) Carbamoyl phosphate <=> N-Carbamoyl-L-aspartate. Reaction R01397. No gene is listed for this step.
(3) N-Carbamoyl-L-aspartate <=> (S)-Dihydroorotate. Reaction R01993. No gene is listed for this step.
(4) (S)-Dihydroorotate <=> Orotate. (S)-Dihydroorotate + Quinone <=> Orotate + Hydroquinone (R01868, EC 1.3.5.2). Catalysed by dihydroorotate dehydrogenase: FHG12_05830. Alternatively: (S)-Dihydroorotate + NAD+ <=> Orotate + H+ + NADH (R01869, EC 1.3.1.14). Catalysed by dihydroorotate dehydrogenase (NAD+) catalytic subunit: FHG12_10490.
(5) Orotate + 5-Phospho-alpha-D-ribose 1-diphosphate <=> Orotidine 5'-phosphate. Orotidine 5'-phosphate + Diphosphate <=> Orotate + 5-Phospho-alpha-D-ribose 1-diphosphate (R01870, EC 2.4.2.10). Catalysed by orotate phosphoribosyltransferase: FHG12_10500.
(6) Orotidine 5'-phosphate <=> UMP. Orotidine 5'-phosphate <=> UMP + CO2 (R00965, EC 4.1.1.23). Catalysed by orotidine-5'-phosphate decarboxylase: pyrF (FHG12_10495).

## Purine degradation, xanthine => urea (module M00546, partly present)
(1) Xanthine <=> Urate. Reaction R02103 (FHG12_00755, FHG12_01100, FHG12_02170, FHG12_00760, FHG12_01095, FHG12_02175, FHG12_10365, FHG12_10360, FHG12_00765, FHG12_01090, FHG12_02180), as in step 4 of module M00959.
(2) Urate <=> 5-Hydroxyisourate. Urate + Oxygen + H2O <=> 5-Hydroxyisourate + Hydrogen peroxide (R02106, EC 1.7.3.3). Catalysed by urate oxidase: pucL (FHG12_10350).
(3) 5-Hydroxyisourate <=> 5-Hydroxy-2-oxo-4-ureido-2,5-dihydro-1H-imidazole-5-carboxylate. 5-Hydroxyisourate + H2O <=> 5-Hydroxy-2-oxo-4-ureido-2,5-dihydro-1H-imidazole-5-carboxylate (R06601, EC 3.5.2.17). Catalysed by 5-hydroxyisourate hydrolase: uraH (FHG12_10325).
(4) 5-Hydroxy-2-oxo-4-ureido-2,5-dihydro-1H-imidazole-5-carboxylate <=> (S)-Allantoin. 5-Hydroxy-2-oxo-4-ureido-2,5-dihydro-1H-imidazole-5-carboxylate <=> (S)-Allantoin + CO2 (R06604, EC 4.1.1.97). Catalysed by 2-oxo-4-hydroxy-4-carboxy-5-ureidoimidazoline decarboxylase: uraD (FHG12_10330).
(5) (S)-Allantoin <=> Allantoate. (S)-Allantoin + H2O <=> Allantoate (R02425, EC 3.5.2.5). Catalysed by allantoinase: allB (FHG12_10345).
(6) Allantoate <=> Urea. Reaction R02422. No gene is listed for this step.

## Pyrimidine deoxyribonucleotide biosynthesis, UDP => dTTP (module M00938, partly present)
(1) UDP <=> dUDP. Reaction R02018 (FHG12_09045, FHG12_09050), as in step 7 of module M00053.
(2) dUDP <=> dUTP. Reaction R02331 (FHG12_05490), as in step 8 of module M00053.
(3) dUTP <=> dUMP. dUTP + H2O <=> dUMP + Diphosphate (R02100, EC 3.6.1.23). Catalysed by dUTP diphosphatase: FHG12_11095.
(4) dUMP <=> dTMP. dUMP + 5,10-Methylenetetrahydrofolate <=> Dihydrofolate + dTMP (R02101, EC 2.1.1.45). Catalysed by thymidylate synthase: FHG12_18105.
(5) dTMP <=> dTDP. Reaction R02094. No gene is listed for this step.
(6) dTDP <=> dTTP. ATP + dTDP <=> ADP + dTTP (R02093, EC 2.7.4.6). Catalysed by nucleoside-diphosphate kinase: FHG12_05490.

## Adenine ribonucleotide degradation, AMP => Urate (module M00958, partly present)
(1) AMP <=> IMP. Reaction R00181. No gene is listed for this step.
(2) IMP <=> Inosine. IMP + H2O <=> Inosine + Orthophosphate (R01126, EC 3.1.3.5). Catalysed by 5'-nucleotidase: FHG12_13250; 5'/3'-nucleotidase: surE.
(3) From the substrate of step 1: AMP <=> Adenosine. AMP + H2O <=> Adenosine + Orthophosphate (R00183, EC 3.1.3.5). Catalysed by 5'-nucleotidase: FHG12_13250; 5'/3'-nucleotidase: surE.
(4) Adenosine <=> Inosine. Reaction R01560. No gene is listed for this step.
(5) Inosine <=> Hypoxanthine. Inosine + Orthophosphate <=> Hypoxanthine + alpha-D-Ribose 1-phosphate (R01863, EC 2.4.2.1). Catalysed by purine-nucleoside phosphorylase: FHG12_03030.
(6) Hypoxanthine <=> Xanthine. Hypoxanthine + NAD+ + H2O <=> Xanthine + NADH + H+ (R01768, EC 1.17.1.4). Catalysed by xanthine dehydrogenase YagR molybdenum-binding subunit: FHG12_00755, FHG12_01100, FHG12_02170; xanthine dehydrogenase YagS FAD-binding subunit: FHG12_00760, FHG12_01095, FHG12_02175; xanthine dehydrogenase small subunit: FHG12_10365; xanthine dehydrogenase large subunit: FHG12_10360; xanthine dehydrogenase YagT iron-sulfur-binding subunit: FHG12_00765, FHG12_01090, FHG12_02180.
(7) Xanthine <=> Urate. Reaction R02103 (FHG12_00755, FHG12_01100, FHG12_02170, FHG12_00760, FHG12_01095, FHG12_02175, FHG12_10365, FHG12_10360, FHG12_00765, FHG12_01090, FHG12_02180), as in step 4 of module M00959.

## Ascorbate biosynthesis, animals, glucose-1P => ascorbate (module M00129, partly present)
(1) D-Glucose 1-phosphate <=> UDP-glucose. UTP + D-Glucose 1-phosphate <=> Diphosphate + UDP-glucose (R00289, EC 2.7.7.9). Catalysed by UTP--glucose-1-phosphate uridylyltransferase: FHG12_17680.
(2) UDP-glucose <=> UDP-glucuronate. Reaction R00286 (FHG12_04235), as in step 1 of module M00999.
(3) UDP-glucuronate <=> beta-D-Glucuronoside. Reaction R01383. No gene is listed for this step.
(4) beta-D-Glucuronoside <=> D-Glucuronate. H2O + beta-D-Glucuronoside <=> D-Glucuronate + Alcohol (R01478, EC 3.2.1.31). Catalysed by beta-glucuronidase: FHG12_03540.
(5) D-Glucuronate <=> L-Gulonate. Reaction R01481. No gene is listed for this step.
(6) L-Gulonate <=> L-Gulono-1,4-lactone. L-Gulono-1,4-lactone + H2O <=> L-Gulonate (R02933, EC 3.1.1.17). Catalysed by gluconolactonase: FHG12_07130.
(7) L-Gulono-1,4-lactone => Ascorbate. Reaction R03184 then R00647 or R10053. No gene is listed for this step.

## Glucuronate degradation, glucuronate => pyruvate + glyceraldehyde-3P (module M00061, partly present)
(1) D-Glucuronate <=> D-Fructuronate (R01482, EC 5.3.1.12). Catalysed by glucuronate isomerase: uxaC (FHG12_20915).
(2) D-Fructuronate <=> D-Mannonate. Reaction R02454. No gene is listed for this step.
(3) D-Mannonate <=> 2-Dehydro-3-deoxy-D-gluconate. D-Mannonate <=> 2-Dehydro-3-deoxy-D-gluconate + H2O (R05606, EC 4.2.1.8). Catalysed by mannonate dehydratase: uxuA (FHG12_09180), uxuA (FHG12_17130).
(4) 2-Dehydro-3-deoxy-D-gluconate <=> 2-Dehydro-3-deoxy-6-phospho-D-gluconate. ATP + 2-Dehydro-3-deoxy-D-gluconate <=> ADP + 2-Dehydro-3-deoxy-6-phospho-D-gluconate (R01541, EC 2.7.1.45). Catalysed by 2-dehydro-3-deoxygluconokinase: FHG12_20910.
(5) 2-Dehydro-3-deoxy-6-phospho-D-gluconate <=> Pyruvate + D-Glyceraldehyde 3-phosphate. 2-Dehydro-3-deoxy-6-phospho-D-gluconate <=> D-Glyceraldehyde 3-phosphate + Pyruvate (R05605, EC 4.1.2.14). Catalysed by 2-dehydro-3-deoxyphosphogluconate aldolase / (4S)-4-hydroxy-2-oxoglutarate aldolase: FHG12_20905.

## Tyrosine degradation, tyrosine => homogentisate (module M00044, partly present)
(1) L-Tyrosine <=> 3-(4-Hydroxyphenyl)pyruvate. L-Tyrosine + 2-Oxoglutarate <=> 3-(4-Hydroxyphenyl)pyruvate + L-Glutamate (R00734, EC 2.6.1.1, 2.6.1.9). Catalysed by aspartate aminotransferase: FHG12_03125, FHG12_05060, FHG12_15225, FHG12_17595; histidinol-phosphate aminotransferase: hisC.
(2) 3-(4-Hydroxyphenyl)pyruvate <=> Homogentisate. 3-(4-Hydroxyphenyl)pyruvate + Oxygen <=> Homogentisate + CO2 (R02521, EC 1.13.11.27). Catalysed by 4-hydroxyphenylpyruvate dioxygenase: hppD (FHG12_15300).
(3) Homogentisate <=> 4-Maleylacetoacetate. Homogentisate + Oxygen <=> 4-Maleylacetoacetate (R02519, EC 1.13.11.5). Catalysed by homogentisate 1,2-dioxygenase: FHG12_09300.
(4) 4-Maleylacetoacetate <=> 4-Fumarylacetoacetate. Reaction R03181. No gene is listed for this step.
(5) 4-Fumarylacetoacetate <=> Acetoacetate + Fumarate. Acetoacetate + Fumarate <=> 4-Fumarylacetoacetate + H2O (R01364, EC 3.7.1.2). Catalysed by fumarylacetoacetase: fahA (FHG12_19700).

## Pantothenate biosynthesis, valine/L-aspartate => pantothenate (module M00119, partly present)
(1) L-Valine <=> 3-Methyl-2-oxobutanoic acid. Reaction R01214 (FHG12_13625, FHG12_17690), as in step 5 of module M00019.
(2) 3-Methyl-2-oxobutanoic acid <=> 2-Dehydropantoate. 5,10-Methylenetetrahydrofolate + 3-Methyl-2-oxobutanoic acid + H2O <=> Tetrahydrofolate + 2-Dehydropantoate (R01226, EC 2.1.2.11). Catalysed by 3-methyl-2-oxobutanoate hydroxymethyltransferase: panB (FHG12_13050).
(3) 2-Dehydropantoate <=> (R)-Pantoate. Reaction R02472. No gene is listed for this step.
(4) New starting compound: L-Aspartate <=> beta-Alanine. L-Aspartate <=> beta-Alanine + CO2 (R00489, EC 4.1.1.11). Catalysed by aspartate 1-decarboxylase: FHG12_07930.
(5) (R)-Pantoate + beta-Alanine <=> Pantothenate. ATP + (R)-Pantoate + beta-Alanine <=> AMP + Diphosphate + Pantothenate (R02473, EC 6.3.2.1). Catalysed by pantoate--beta-alanine ligase: FHG12_07950.

## Galacturonate degradation, bacteria, galacturonate => pyruvate + glyceraldehyde-3P (module M00631, partly present)
(1) D-Galacturonate <=> D-Tagaturonate (R01983, EC 5.3.1.12). Catalysed by glucuronate isomerase: uxaC.
(2) D-Tagaturonate <=> D-Altronate. Reaction R02555. No gene is listed for this step.
(3) D-Altronate <=> 2-Dehydro-3-deoxy-D-gluconate. D-Altronate <=> 2-Dehydro-3-deoxy-D-gluconate + H2O (R01540, EC 4.2.1.7). Catalysed by altronate hydrolase: FHG12_20920.
(4) 2-Dehydro-3-deoxy-D-gluconate <=> 2-Dehydro-3-deoxy-6-phospho-D-gluconate. Reaction R01541 (FHG12_20910), as in step 4 of module M00061.
(5) 2-Dehydro-3-deoxy-6-phospho-D-gluconate <=> Pyruvate + D-Glyceraldehyde 3-phosphate. Reaction R05605 (FHG12_20905), as in step 5 of module M00061.

## Glycogen biosynthesis, glucose-1P => glycogen/starch (module M00854, partly present)
(1) D-Glucose 1-phosphate <=> UDP-glucose. Reaction R00289 (FHG12_17680), as in step 1 of module M00129.
(2) UDP-glucose <=> Amylose. UDP-glucose + Amylose <=> UDP + Amylose (R00292, EC 2.4.1.11). Catalysed by glycogen synthase: FHG12_14770.
(3) From the substrate of step 1: D-Glucose 1-phosphate <=> ADP-glucose. Reaction R00948. No gene is listed for this step.
(4) ADP-glucose <=> Amylose. ADP-glucose + Amylose <=> ADP + Amylose (R02421, EC 2.4.1.21). Catalysed by starch synthase: FHG12_07955.
(5) Amylose <=> Starch (R02110, EC 2.4.1.18). Catalysed by 1,4-alpha-glucan branching enzyme: FHG12_14275, FHG12_14775.

## Molybdenum cofactor biosynthesis, GTP => molybdenum cofactor (module M00880, partly present)
(1) GTP <=> (8S)-3',8-Cyclo-7,8-dihydroguanosine 5'-triphosphate. GTP + S-Adenosyl-L-methionine + Reduced acceptor <=> (8S)-3',8-Cyclo-7,8-dihydroguanosine 5'-triphosphate + 5'-Deoxyadenosine + L-Methionine + Acceptor (R09394, EC 4.1.99.22). Catalysed by GTP 3',8-cyclase: moaA (FHG12_09515).
(2) (8S)-3',8-Cyclo-7,8-dihydroguanosine 5'-triphosphate <=> Precursor Z. (8S)-3',8-Cyclo-7,8-dihydroguanosine 5'-triphosphate + H2O <=> Precursor Z + Diphosphate (R11372, EC 4.6.1.17). Catalysed by cyclic pyranopterin monophosphate synthase: moaC (FHG12_09495).
(3) Precursor Z <=> Molybdopterin. Precursor Z + 2 Thiocarboxy-[sulfur-carrier protein] <=> Molybdopterin + 2 Sulfur-carrier protein (R09395, EC 2.8.1.12). Catalysed by molybdopterin synthase catalytic subunit: FHG12_09505.
(4) Molybdopterin <=> Adenylated molybdopterin. Reaction R09726. No gene is listed for this step.
(5) Adenylated molybdopterin <=> Molybdoenzyme molybdenum cofactor. Adenylated molybdopterin + Molybdate <=> Molybdoenzyme molybdenum cofactor + AMP + H2O (R09735, EC 2.10.1.1). Catalysed by molybdopterin molybdotransferase: FHG12_09490.

## UDP-MurNAc biosynthesis, Fru-6P => UDP-MurNAc (module M00995, partly present)
(1) D-Fructose 6-phosphate <=> D-Glucosamine 6-phosphate. L-Glutamine + D-Fructose 6-phosphate <=> L-Glutamate + D-Glucosamine 6-phosphate (R00768, EC 2.6.1.16). Catalysed by glutamine---fructose-6-phosphate transaminase (isomerizing): glmS (FHG12_07965).
(2) D-Glucosamine 6-phosphate <=> alpha-D-Glucosamine 1-phosphate. Reaction R02060. No gene is listed for this step.
(3) alpha-D-Glucosamine 1-phosphate <=> N-Acetyl-alpha-D-glucosamine 1-phosphate. Reaction R05332. No gene is listed for this step.
(4) N-Acetyl-alpha-D-glucosamine 1-phosphate <=> UDP-N-acetyl-alpha-D-glucosamine. Reaction R00416. No gene is listed for this step.
(5) UDP-N-acetyl-alpha-D-glucosamine <=> UDP-N-acetyl-3-(1-carboxyvinyl)-D-glucosamine. Phosphoenolpyruvate + UDP-N-acetyl-alpha-D-glucosamine <=> UDP-N-acetyl-3-(1-carboxyvinyl)-D-glucosamine + Orthophosphate (R00660, EC 2.5.1.7). Catalysed by UDP-N-acetylglucosamine 1-carboxyvinyltransferase: murA (FHG12_20420).
(6) UDP-N-acetyl-3-(1-carboxyvinyl)-D-glucosamine <=> UDP-N-acetylmuramate. UDP-N-acetylmuramate + NAD+ <=> UDP-N-acetyl-3-(1-carboxyvinyl)-D-glucosamine + NADH + H+ (R03191, EC 1.3.1.98). Catalysed by UDP-N-acetylmuramate dehydrogenase: murB (FHG12_16945). Alternatively: UDP-N-acetylmuramate + NADP+ <=> UDP-N-acetyl-3-(1-carboxyvinyl)-D-glucosamine + NADPH + H+ (R03192, EC 1.3.1.98). Catalysed by UDP-N-acetylmuramate dehydrogenase: murB.

## UDP-ManNAc3NAcA biosynthesis, UDP-GlcNAc => UDP-ManNAc3NAcA (module M01035, partly present)
(1) UDP-N-acetyl-alpha-D-glucosamine <=> UDP-N-acetyl-2-amino-2-deoxy-D-glucuronate. Reaction R00421 (FHG12_07530), as in step 1 of module M01036.
(2) UDP-N-acetyl-2-amino-2-deoxy-D-glucuronate <=> UDP-2-acetamido-2-deoxy-alpha-D-ribo-hex-3-uluronate. UDP-N-acetyl-2-amino-2-deoxy-D-glucuronate + NAD+ <=> UDP-2-acetamido-2-deoxy-alpha-D-ribo-hex-3-uluronate + NADH + H+ (R10140, EC 1.1.1.335). Catalysed by UDP-N-acetyl-2-amino-2-deoxyglucuronate dehydrogenase: FHG12_00250.
(3) UDP-2-acetamido-2-deoxy-alpha-D-ribo-hex-3-uluronate <=> UDP-2-acetamido-3-amino-2,3-dideoxy-alpha-D-glucuronate. UDP-2-acetamido-2-deoxy-alpha-D-ribo-hex-3-uluronate + L-Glutamate <=> UDP-2-acetamido-3-amino-2,3-dideoxy-alpha-D-glucuronate + 2-Oxoglutarate (R10141, EC 2.6.1.98). Catalysed by UDP-2-acetamido-2-deoxy-ribo-hexuluronate aminotransferase: FHG12_00255.
(4) UDP-2-acetamido-3-amino-2,3-dideoxy-alpha-D-glucuronate <=> UDP-2,3-diacetamido-2,3-dideoxy-alpha-D-glucuronate. Acetyl-CoA + UDP-2-acetamido-3-amino-2,3-dideoxy-alpha-D-glucuronate <=> CoA + UDP-2,3-diacetamido-2,3-dideoxy-alpha-D-glucuronate (R10100, EC 2.3.1.201). Catalysed by UDP-2-acetamido-3-amino-2,3-dideoxy-glucuronate N-acetyltransferase: FHG12_07535.
(5) UDP-2,3-diacetamido-2,3-dideoxy-alpha-D-glucuronate <=> UDP-2,3-diacetamido-2,3-dideoxy-alpha-D-mannuronate. Reaction R09600. No gene is listed for this step.

## Phenylalanine biosynthesis, chorismate => phenylpyruvate => phenylalanine (module M00024, partly present)
(1) Chorismate <=> Prephenate (R01715, EC 5.4.99.5). Catalysed by chorismate mutase: FHG12_03795, FHG12_08340.
(2) Prephenate <=> Phenylpyruvate. Prephenate <=> Phenylpyruvate + H2O + CO2 (R01373, EC 4.2.1.51). Catalysed by prephenate dehydratase: FHG12_08325.
(3) Phenylpyruvate <=> L-Phenylalanine. L-Phenylalanine + 2-Oxoglutarate <=> Phenylpyruvate + L-Glutamate (R00694, EC 2.6.1.1, 2.6.1.9). Catalysed by aspartate aminotransferase: FHG12_03125, FHG12_05060, FHG12_15225, FHG12_17595; histidinol-phosphate aminotransferase: hisC.

## Coenzyme M biosynthesis (module M00358, partly present)
(1) Phosphoenolpyruvate <=> (2R)-O-Phospho-3-sulfolactate. (2R)-O-Phospho-3-sulfolactate <=> Sulfite + Phosphoenolpyruvate (R07476, EC 4.4.1.19). Catalysed by phosphosulfolactate synthase: FHG12_11365.
